D-Glutamine and D-glutamate metabolism in Sharpea azabuensis
Subsystem of 322505.0 (lanl/friendlyNets), a genome-scale metabolic model of Sharpea azabuensis. It holds 3 reactions and 3 genes.
The model file names no subsystems; reactions are grouped by the subsystem or pathway that their identifiers have in BiGG, VMH, KEGG or MetaCyc, so a group may be only a fragment of its pathway.

reaction | equation | compartment | EC | gene rule | PMID
UDP-N-acetylmuramate:L-alanine ligase (ADP-forming) | UDP-MurNAc + ATP + L-Alanine → UDP-N-acetylmuramoyl-L-alanine + ADP + Phosphate + H+ | cytosol | 6.3.2.8 | SFD78373.1 | -
UDP-N-acetylmuramoyl-L-alanine:D-glutamate ligase(ADP-forming) | D-Glutamate + ATP + UDP-N-acetylmuramoyl-L-alanine → ADP + Phosphate + H+ + UDP-N-acetylmuramoyl-L-alanyl-D-glutamate | cytosol | 6.3.2.9 | SFD50777.1 | -
glutamate racemase | L-Glutamate ⇌ D-Glutamate | cytosol | 5.1.1.3 | SFD41592.1 | -

Genes: SFD78373.1, SFD50777.1, SFD41592.1